Pathway: Glycerolipid metabolism - Paenibacillus sp. IHBB 10380
KEGG pathway pih00561
Organism: Paenibacillus sp. IHBB 10380 (Prokaryotes > Bacteria > Bacilli > Paenibacillus)
Projected from a reference pathway through KEGG orthologs, so not all of it need apply to this organism.
Class: Metabolism > Lipid metabolism

[Acylglycerol degradation (module M00098, partly present)]
1) Triacylglycerol => 1,2-Diacyl-sn-glycerol. Triacylglycerol + H2O <=> 1,2-Diacyl-sn-glycerol + Fatty acid (R02250, EC 3.1.1.3). Catalysed by triacylglycerol lipase: UB51_06870.
2) 1,2-Diacyl-sn-glycerol => 1-Acylglycerol. 1,2-Diacyl-sn-glycerol + H2O <=> 1-Acylglycerol + Fatty acid (R02687, EC 3.1.1.3). Catalysed by triacylglycerol lipase: UB51_06870.
3) 1-Acylglycerol => Glycerol. Reaction R01351. No gene is listed for this step.

[Further reactions]
- 1-Acyl-sn-glycerol 3-phosphate => Phosphatidate. Phosphatidate + CoA <=> 1-Acyl-sn-glycerol 3-phosphate + Acyl-CoA (R02241, EC 2.3.1.51). Catalysed by 1-acyl-sn-glycerol-3-phosphate acyltransferase: UB51_05345.
- Glycerol => sn-Glycerol 3-phosphate. ATP + Glycerol <=> ADP + sn-Glycerol 3-phosphate (R00847, EC 2.7.1.30). Catalysed by glycerol kinase: glpK (UB51_05275).
- Acyl phosphate + sn-Glycerol 3-phosphate => 1-Acyl-sn-glycerol 3-phosphate. Acyl phosphate + sn-Glycerol 3-phosphate <=> 1-Acyl-sn-glycerol 3-phosphate + Orthophosphate (R12241, EC 2.3.1.275). Catalysed by acyl phosphate:glycerol-3-phosphate acyltransferase: UB51_05360.
- 1,2-Diacyl-sn-glycerol => Phosphatidate. ATP + 1,2-Diacyl-sn-glycerol <=> ADP + Phosphatidate (R02240, EC 2.7.1.107). Catalysed by diacylglycerol kinase (ATP): UB51_00245.
- 1,2-Diacyl-sn-glycerol => 3-D-Glucosyl-1,2-diacylglycerol. UDP-glucose + 1,2-Diacyl-sn-glycerol <=> UDP + 3-D-Glucosyl-1,2-diacylglycerol (R02689, EC 2.4.1.315). Catalysed by processive 1,2-diacylglycerol beta-glucosyltransferase: UB51_15915, UB51_17985.
- 3-D-Glucosyl-1,2-diacylglycerol => Diglucosyldiacylglycerol. 3-D-Glucosyl-1,2-diacylglycerol + UDP-glucose <=> Diglucosyldiacylglycerol + UDP (R04377, EC 2.4.1.315). Catalysed by processive 1,2-diacylglycerol beta-glucosyltransferase: UB51_15915, UB51_17985.
- Diglucosyldiacylglycerol => Glycerophosphoglycoglycerolipid. Phosphatidylglycerol + Diglucosyldiacylglycerol <=> 1,2-Diacyl-sn-glycerol + Glycerophosphoglycoglycerolipid (R05081, EC 2.7.8.20). Catalysed by lipoteichoic acid synthase: UB51_14445.
- alpha-Kojibiosyldiacylglycerol => Glycerophosphoglycoglycerolipid. Phosphatidylglycerol + alpha-Kojibiosyldiacylglycerol <=> 1,2-Diacyl-sn-glycerol + Glycerophosphoglycoglycerolipid (R10849, EC 2.7.8.20). Catalysed by lipoteichoic acid synthase: UB51_14445.
- Glycerol <=> Glycerone. Glycerol + NAD+ <=> Glycerone + NADH + H+ (R01034, EC 1.1.1.6). Catalysed by glycerol dehydrogenase: gldA (UB51_21695).
- D-Glyceraldehyde <=> D-Glycerate. D-Glyceraldehyde + NAD+ + H2O <=> D-Glycerate + NADH + H+ (R01752, EC 1.2.1.3). Catalysed by aldehyde dehydrogenase (NAD+): UB51_20665.
- Acyl-[acyl-carrier protein] => Acyl phosphate. Acyl-[acyl-carrier protein] + Orthophosphate <=> Acyl phosphate + Acyl-carrier protein (R12240, EC 2.3.1.274). Catalysed by phosphate acyltransferase: UB51_13240.
